One subsystem of AGORA2 Clostridiaceae nov ERR2221146, a genome-scale metabolic model of Clostridiaceae nov ERR2221146, version 2.01: 15 reactions and 19 genes.

1. aspartate kinase, irreversible
   L-aspartate + ATP → 4-Phospho-L-aspartate + ADP  (cytosol)
   Genes: ERR2221146.contigs.RAST.CDS.4130 or ERR2221146.contigs.RAST.CDS.3851

2. aspartate-semialdehyde dehydrogenase, EC 1.2.1.11
   L-Aspartate 4-semialdehyde + NADP+ + phosphate ⇌ 4-Phospho-L-aspartate + H+ + NADPH  (cytosol)
   Genes: ERR2221146.contigs.RAST.CDS.3390
   MetaNetX MNXR832

3. betaine-aldehyde dehydrogenase, EC 1.2.1.8
   betaine aldehyde + H2O + NAD+ → glycine betaine + 2 H+ + NADH  (cytosol)
   Genes: ERR2221146.contigs.RAST.CDS.3807
   Rhea 15308; KEGG R02565; MetaNetX MNXR96237

4. betaine-aldehyde dehydrogenase, EC 1.2.1.8
   betaine aldehyde + H2O + NADP+ → glycine betaine + 2 H+ + NADPH  (cytosol)
   Genes: ERR2221146.contigs.RAST.CDS.3807
   Rhea 30070; KEGG R02566; MetaNetX MNXR96238

5. homoserine dehydrogenase (NADH), EC 1.1.1.3
   L-homoserine + NAD+ ⇌ L-Aspartate 4-semialdehyde + H+ + NADH  (cytosol)
   Genes: ERR2221146.contigs.RAST.CDS.2874
   MetaNetX MNXR3044

6. homoserine dehydrogenase (NADPH), EC 1.1.1.3
   L-homoserine + NADP+ ⇌ L-Aspartate 4-semialdehyde + H+ + NADPH  (cytosol)
   Genes: ERR2221146.contigs.RAST.CDS.2874
   MetaNetX MNXR3045

7. homoserine kinase, EC 2.7.1.39
   ATP + L-homoserine → ADP + H+ + O-phosphonato-L-homoserine(2-)  (cytosol)
   Genes: ERR2221146.contigs.RAST.CDS.3334
   Rhea 13988; KEGG R01771; MetaNetX MNXR100737

8. Threonine Synthase, EC 4.2.3.1
   H2O + O-phosphonato-L-homoserine(2-) → phosphate + L-threonine  (cytosol)
   Genes: ERR2221146.contigs.RAST.CDS.3333
   KEGG R01466; MetaNetX MNXR104846

9. Threonine aldolase
   L-threonine → Acetaldehyde + Glycine  (cytosol)
   Genes: ERR2221146.contigs.RAST.CDS.1800

10. Glycine Hydroxymethyltransferase, Reversible, EC 2.1.2.1
   L-serine + 5,6,7,8-Tetrahydrofolate ⇌ Glycine + H2O + 5,10-Methylenetetrahydrofolate  (cytosol)
   Genes: ERR2221146.contigs.RAST.CDS.3547
   Rhea 15484; KEGG R00945; MetaNetX MNXR100142

11. L-Threonine Deaminase, EC 4.3.1.19
   L-threonine → 2-Oxobutanoate + Ammonium  (cytosol)
   Genes: ERR2221146.contigs.RAST.CDS.2895
   KEGG R00996; MetaNetX MNXR104714

12. 3-Phospho-D-glycerateNAD+ 2-oxidoreductase, EC 1.1.1.95
   3-Phospho-D-glycerate + NAD+ ⇌ 3-phosphonatooxypyruvate(3-) + H+ + NADH  (cytosol)
   Genes: ERR2221146.contigs.RAST.CDS.548 or ERR2221146.contigs.RAST.CDS.967 or ERR2221146.contigs.RAST.CDS.384
   MetaNetX MNXR4184

13. Phosphoserine Transaminase, EC 2.6.1.52
   3-phosphonatooxypyruvate(3-) + L-glutamate → 2-Oxoglutarate + O-Phospho-L-serine  (cytosol)
   Genes: ERR2221146.contigs.RAST.CDS.966
   Rhea 14332; KEGG R04173; MetaNetX MNXR103225

14. Phosphoserine Phosphatase (L-Serine), EC 3.1.3.3
   H2O + O-Phospho-L-serine → phosphate + L-serine  (cytosol)
   Genes: ERR2221146.contigs.RAST.CDS.4038 or ERR2221146.contigs.RAST.CDS.1147 or ERR2221146.contigs.RAST.CDS.2180
   Rhea 21211; KEGG R00582; MetaNetX MNXR103260

15. sarcosine oxidase, EC 1.5.3.1
   H2O + O2 + Sarcosine → formaldehyde + Glycine + Hydrogen peroxide  (cytosol)
   Genes: (ERR2221146.contigs.RAST.CDS.678 or ERR2221146.contigs.RAST.CDS.2884) and unknown gene
   MetaNetX MNXR4772

Subsystem: Glycine, serine, alanine, and threonine metabolism